One subsystem of Saccharomyces cerevisiae-M-839.6428285154486 (SandraCastilloPriego/CarveFungi), a genome-scale metabolic model of Saccharomyces cerevisiae: 12 reactions and 9 genes.
The model file names no subsystems; reactions are grouped by the subsystem or pathway that their identifiers have in BiGG, VMH, KEGG or MetaCyc, so a group may be only a fragment of its pathway.

reaction | equation | compartment | EC | gene rule | PMID
protoporphyrinogen-IX:oxygen oxidoreductase (1.3.3.4) | 3 dioxygen + protoporphyrinogen(2-) → 3 hydrogen peroxide + protoporphyrin(2-) | mitochondrion | 1.3.3.4 | NP_010930.1 | -
protoheme ferro-lyase (protoporphyrin-forming) (4.99.1.1) | iron(2+) + protoporphyrin(2-) → 2 H+ + ferroheme b | mitochondrion | 4.99.1.1 | NP_014819.3 | -
Cytochrome c apocytochrome-c-lyase (4.4.1.17) | ferroheme b ⇌ ferrocytochrome c | mitochondrion | 4.4.1.17 | - | -
5-aminolevulinate hydro-lyase (adding 5-aminolevulinate and cyclizing porphobilinogen-forming) (4.2.1.24 | 2 5-amino-4-oxopentanoate + H+ → 2 H2O + porphobilinogen(1-) | cytosol | 4.2.1.24 | NP_011475.1 | -
porphobilinogen:(4-[2-carboxyethyl]-3-[carboxymethyl]pyrrol-2-yl)methyltransferase (hydrolysing) (2.5.1.61) | H2O + 4 porphobilinogen(1-) → hydroxymethylbilane + 4 ammonium | cytosol | 2.5.1.61 | NP_010076.1 | -
Hydroxymethylbilane hydro-lyase(cyclizing) (4.2.1.75) | hydroxymethylbilane → H2O + uroporphyrinogen III(8-) | cytosol | 4.2.1.75 | NP_014921.1 | -
S-adenosyl-L-methionine:uroporphyrin-III C-methyltransferase (2.1.1.107) | 2 S-adenosyl-L-methionine zwitterion + uroporphyrinogen III(8-) → 2 S-adenosyl-L-homocysteine zwitterion + dihydrosirohydrochlorin + 4 H+ | cytosol | 2.1.1.107 | - | -
S-Adenosyl-L-methionine:uroporphyrin-III C-methyltransferase (1.3.1.76) | dihydrosirohydrochlorin + NAD(1-) → H+ + NADH(2-) + sirohydrochlorin(8-) | cytosol | 1.3.1.76 | NP_009772.1 | -
S-Adenosyl-L-methionine:uroporphyrin-III C-methyltransferase (4.99.1.4) | iron(2+) + sirohydrochlorin(8-) → 2 H+ + siroheme(8-) | cytosol | 4.99.1.4 | NP_009772.1 | -
Uroporphyrinogen-III carboxy-lyase (4.1.1.37) | 4 H+ + uroporphyrinogen III(8-) → 4 CO2 + coproporphyrinogen III(4-) | cytosol | 4.1.1.37 | NP_010332.3 | -
Coproporphyrinogen:oxygen oxidoreductase(decarboxylating) (1.3.3.3) | coproporphyrinogen III(4-) + 2 H+ + dioxygen → 2 CO2 + 2 H2O + protoporphyrinogen(2-) | cytosol | 1.3.3.3 | NP_010329.1 | -
L-glutamate:tRNA(Glu) ligase (AMP-forming) (6.1.1.17|6.1.1.24) | ATP(4-) + L-glutamate + tRNA(Glu) → AMP(2-) + Glu-tRNA(Glu) + diphosphate(3-) | cytosol | 6.1.1.17, 6.1.1.24 | NP_011269.2 | -

Genes: NP_009772.1, NP_010329.1, NP_010930.1, NP_010076.1, NP_010332.3, NP_011475.1, NP_014921.1, NP_014819.3, NP_011269.2

Subsystem: Porphyrin and chlorophyll metabolism